A KEGG organism pathway
Organism: Pseudoalteromonas translucida TAC125 (Prokaryotes > Bacteria > other Gammaproteobacteria > Pseudoalteromonas)
Derived from the reference map by orthology, which does not show that the pathway is active here.

[Reactions]
Propenoyl-CoA <=> 3-Hydroxypropionyl-CoA. 3-Hydroxypropionyl-CoA <=> Propenoyl-CoA + H2O (R03045, EC 4.2.1.17). Catalysed by enoyl-CoA hydratase: paaF (PSHAa0882); 3-hydroxyacyl-CoA dehydrogenase / enoyl-CoA hydratase / 3-hydroxybutyryl-CoA epimerase: fadJ (PSHAa0967); 3-hydroxyacyl-CoA dehydrogenase / enoyl-CoA hydratase / 3-hydroxybutyryl-CoA epimerase / enoyl-CoA isomerase: fadB (PSHAa0011).
3-Oxopropanoate => Acetyl-CoA. 3-Oxopropanoate + CoA + NAD+ <=> Acetyl-CoA + CO2 + NADH + H+ (R00705, EC 1.2.1.18, 1.2.1.27). Catalysed by malonate-semialdehyde dehydrogenase (acetylating) / methylmalonate-semialdehyde dehydrogenase: PSHAa1455.
3-Oxopropanoate => Acetyl-CoA. 3-Oxopropanoate + CoA + NADP+ <=> Acetyl-CoA + CO2 + NADPH + H+ (R00706, EC 1.2.1.18). Catalysed by malonate-semialdehyde dehydrogenase (acetylating) / methylmalonate-semialdehyde dehydrogenase: PSHAa1455.
beta-Alanine => Pantothenate. ATP + (R)-Pantoate + beta-Alanine <=> AMP + Diphosphate + Pantothenate (R02473, EC 6.3.2.1). Catalysed by pantoate--beta-alanine ligase: panC (PSHAa0601).

Name of this pathway: beta-Alanine metabolism - Pseudoalteromonas translucida TAC125
KEGG pathway pha00410
Class: Metabolism > Metabolism of other amino acids
